A KEGG organism pathway
Organism: Acinetobacter sp. C26M
Derived from the reference map by orthology, which does not show that the pathway is active here.
Only part of this genome's gene assignments is listed here.

[Reactions]
4-Maleylacetoacetate <=> 4-Fumarylacetoacetate (R03181, EC 5.2.1.2). Catalysed by maleylacetoacetate isomerase: maiA (NDN11_10150).

This pathway is Styrene degradation - Acinetobacter sp. C26M.
KEGG pathway accz00643
Class: Metabolism > Xenobiotics biodegradation and metabolism
